A KEGG organism pathway
Organism: Paenibacillus mucilaginosus K02 (Prokaryotes > Bacteria > Bacilli > Paenibacillus)
The steps and any description are KEGG's general ones. This genome's genes are matched to them by orthology.

Genes
B2K_32135: acyl transferase [K03818; EC 2.3.1.-]
B2K_00405: glycosyl transferase [K02851; EC 2.7.8.33, 2.7.8.35]
B2K_00725: O-acyltransferase [K19294]
B2K_32060: O-acyltransferase [K19294]
B2K_07030: glycosyl transferase family 1 [K20999]
B2K_23110: serine acetyltransferase [K00640; EC 2.3.1.30]
B2K_20405: serine acetyltransferase [K00640; EC 2.3.1.30]
B2K_35775: serine acetyltransferase [K00640; EC 2.3.1.30]
B2K_32095: glycosyl transferase family 1 [K13658; EC 2.4.1.251]

The pathway described above: Exopolysaccharide biosynthesis - Paenibacillus mucilaginosus K02
KEGG pathway pmw00543
Class: Metabolism > Glycan biosynthesis and metabolism

Extracellular polysaccharides or exopolysaccharides (EPS) are diverse macromolecules synthesized by microorganisms and secreted into the surrounding environment. Major parts of biofilms for bacterial communities are formed by exopolysaccharides, such as colonic acid, alginate, Psl polysaccharide, poly-N-acetyl-glucosamine and vibrio polysaccharide. Other examples of EPSs include amylovoran and stewartan in plant-pathogenic bacteria, as well as industrially used xanthan.
